Glycerophospholipid metabolism in Weissella koreensis KACC 15510
Subsystem of KBase model GCF_000219805.1, a genome-scale metabolic model of Weissella koreensis KACC 15510. It holds 41 reactions and 7 genes.
The model file names no subsystems; reactions are grouped by the subsystem or pathway that their identifiers have in BiGG, VMH, KEGG or MetaCyc, so a group may be only a fragment of its pathway.

1. diacylglycerol kinase (n-C14:1), EC 2.7.1.107
   ATP + 1,2-Diacyl-sn-glycerol ditetradec-7-enoyl ⇌ ADP + 1,2-ditetradec-7-enoyl-sn-glycerol 3-phosphate  (cytosol)
   Genes: WKK_RS05945

2. CDP-diacylglycerol synthetase (n-C14:1), EC 2.7.7.41
   CTP + 1,2-ditetradec-7-enoyl-sn-glycerol 3-phosphate ⇌ PPi + H+ + CDP-1,2-ditetradec-7-enoylglycerol  (cytosol)
   Genes: WKK_RS04885

3. Phosphatidylglycerol synthase (n-C14:1), EC 2.7.8.5
   Glycerol-3-phosphate + CDP-1,2-ditetradec-7-enoylglycerol ⇌ CMP + Phosphatidylglycerophosphate ditetradec-7-enoyl  (cytosol)
   Genes: pgsA

4. sn-Glycerol-3-phosphate:NADP+ 2-oxidoreductase, EC 1.1.1.94
   NADP + Glycerol-3-phosphate ⇌ NADPH + H+ + Glycerone-phosphate  (cytosol)
   Genes: WKK_RS05265

5. sn-Glycerol-3-phosphate:NAD+ 2-oxidoreductase, EC 1.1.1.8, 1.1.1.94
   NAD + Glycerol-3-phosphate ⇌ NADH + H+ + Glycerone-phosphate  (cytosol)
   Genes: WKK_RS05265

6. glycerol-3-phosphate acyltransferase (C18:0), EC 2.3.1.15
   H+ + Glycerol-3-phosphate + Octadecanoyl-ACP ⇌ ACP + 1-octadecanoyl-sn-glycerol 3-phosphate  (cytosol)
   Genes: plsY and plsX

7. 1-octadecanoyl-sn-glycerol 3-phosphate O-acyltransferase (n-C18:0), EC 2.3.1.51
   2 H+ + Octadecanoyl-ACP + 1-octadecanoyl-sn-glycerol 3-phosphate → ACP + 1,2-dioctadecanoyl-sn-glycerol 3-phosphate  (cytosol)
   Genes: WKK_RS06095

8. CDP-diacylglycerol synthetase (n-C18:0), EC 2.7.7.41
   CTP + 1,2-dioctadecanoyl-sn-glycerol 3-phosphate ⇌ PPi + H+ + CDP-1,2-dioctadecanoylglycerol  (cytosol)
   Genes: WKK_RS04885

9. Phosphatidylglycerol synthase (n-C18:0), EC 2.7.8.5
   Glycerol-3-phosphate + CDP-1,2-dioctadecanoylglycerol ⇌ CMP + Phosphatidylglycerophosphate dioctadecanoyl  (cytosol)
   Genes: pgsA

10. phosphatidylglycerol phosphate phosphatase (n-C18:0), EC 3.1.3.27
   H2O + Phosphatidylglycerophosphate dioctadecanoyl → Phosphate + H+ + Phosphatidylglycerol dioctadecanoyl  (cytosol)

11. Phosphatidylserine syntase (n-C18:0), EC 2.7.8.8
   L-Serine + CDP-1,2-dioctadecanoylglycerol → CMP + 2 H+ + phosphatidylserine dioctadecanoyl  (cytosol)

12. Phosphatidylserine decarboxylase (n-C18:0), EC 4.1.1.65
   2 H+ + phosphatidylserine dioctadecanoyl → CO2 + phosphatidylethanolamine dioctadecanoyl  (cytosol)

13. diacylglycerol kinase (n-C18:0), EC 2.7.1.107
   ATP + 1,2-Diacyl-sn-glycerol dioctadecanoyl ⇌ ADP + 1,2-dioctadecanoyl-sn-glycerol 3-phosphate  (cytosol)
   Genes: WKK_RS05945

14. diacylglycerol kinase (n-C18:1), EC 2.7.1.107
   ATP + 1,2-Diacyl-sn-glycerol dioctadec-11-enoyl ⇌ ADP + 1,2-dioctadec-11-enoyl-sn-glycerol 3-phosphate  (cytosol)
   Genes: WKK_RS05945

15. CDP-diacylglycerol synthetase (n-C18:1), EC 2.7.7.41
   CTP + 1,2-dioctadec-11-enoyl-sn-glycerol 3-phosphate ⇌ PPi + H+ + CDP-1,2-dioctadec-11-enoylglycerol  (cytosol)
   Genes: WKK_RS04885

16. Phosphatidylglycerol synthase (n-C18:1), EC 2.7.8.5
   Glycerol-3-phosphate + CDP-1,2-dioctadec-11-enoylglycerol ⇌ CMP + Phosphatidylglycerophosphate dioctadec-11-enoyl  (cytosol)
   Genes: pgsA

17. diacylglycerol kinase (n-C16:0), EC 2.7.1.107
   ATP + 1,2-Diacyl-sn-glycerol dihexadecanoyl ⇌ ADP + 1,2-dihexadecanoyl-sn-glycerol 3-phosphate  (cytosol)
   Genes: WKK_RS05945

18. CDP-diacylglycerol synthetase (n-C16:0), EC 2.7.7.41
   CTP + 1,2-dihexadecanoyl-sn-glycerol 3-phosphate ⇌ PPi + H+ + CDP-1,2-dihexadecanoylglycerol  (cytosol)
   Genes: WKK_RS04885

19. Phosphatidylglycerol synthase (n-C16:0), EC 2.7.8.5
   Glycerol-3-phosphate + CDP-1,2-dihexadecanoylglycerol ⇌ CMP + Phosphatidylglycerophosphate dihexadecanoyl  (cytosol)
   Genes: pgsA

20. glycerol-3-phosphate acyltransferase (C12:0), EC 2.3.1.15
   Glycerol-3-phosphate + Dodecanoyl-ACP → ACP + 1-dodecanoyl-sn-glycerol 3-phosphate  (cytosol)
   Genes: plsY and plsX

21. 1-tetradecanoyl-sn-glycerol 3-phosphate O-acyltransferase (n-C12:0), EC 2.3.1.51
   H+ + Dodecanoyl-ACP + 1-dodecanoyl-sn-glycerol 3-phosphate → ACP + 1,2-didodecanoyl-sn-glycerol 3-phosphate  (cytosol)
   Genes: WKK_RS06095

22. CDP-diacylglycerol synthetase (n-C12:0), EC 2.7.7.41
   CTP + 1,2-didodecanoyl-sn-glycerol 3-phosphate ⇌ PPi + H+ + CDP-1,2-didodecanoylglycerol  (cytosol)
   Genes: WKK_RS04885

23. Phosphatidylglycerol synthase (n-C12:0), EC 2.7.8.5
   Glycerol-3-phosphate + CDP-1,2-didodecanoylglycerol ⇌ CMP + Phosphatidylglycerophosphate didodecanoyl  (cytosol)
   Genes: pgsA

24. diacylglycerol kinase (n-C12:0), EC 2.7.1.107
   ATP + 1,2-Diacyl-sn-glycerol didodecanoyl ⇌ ADP + 1,2-didodecanoyl-sn-glycerol 3-phosphate  (cytosol)
   Genes: WKK_RS05945

25. glycerol-3-phosphate acyltransferase (C14:0), EC 2.3.1.15
   Glycerol-3-phosphate + Myristoyl-ACP → ACP + 1-tetradecanoyl-sn-glycerol 3-phosphate  (cytosol)
   Genes: plsY and plsX

26. 1-tetradecanoyl-sn-glycerol 3-phosphate O-acyltransferase (n-C14:0), EC 2.3.1.51
   H+ + Myristoyl-ACP + 1-tetradecanoyl-sn-glycerol 3-phosphate → ACP + 1,2-ditetradecanoyl-sn-glycerol 3-phosphate  (cytosol)
   Genes: WKK_RS06095

27. CDP-diacylglycerol synthetase (n-C14:0), EC 2.7.7.41
   CTP + 1,2-ditetradecanoyl-sn-glycerol 3-phosphate ⇌ PPi + H+ + CDP-1,2-ditetradecanoylglycerol  (cytosol)
   Genes: WKK_RS04885

28. Phosphatidylglycerol synthase (n-C14:0), EC 2.7.8.5
   Glycerol-3-phosphate + CDP-1,2-ditetradecanoylglycerol ⇌ CMP + Phosphatidylglycerophosphate ditetradecanoyl  (cytosol)
   Genes: pgsA

29. diacylglycerol kinase (n-C14:0), EC 2.7.1.107
   ATP + 1,2-Diacyl-sn-glycerol ditetradecanoyl ⇌ ADP + 1,2-ditetradecanoyl-sn-glycerol 3-phosphate  (cytosol)
   Genes: WKK_RS05945

30. glycerol-3-phosphate acyltransferase (C18:1), EC 2.3.1.15
   2 H+ + Glycerol-3-phosphate + Octadecenoyl-ACP → ACP + 1-octadec-11-enoyl-sn-glycerol 3-phosphate  (cytosol)
   Genes: plsY and plsX

31. 1-octadec-7-enoyl-sn-glycerol 3-phosphate O-acyltransferase (n-C18:1), EC 2.3.1.51
   H+ + Octadecenoyl-ACP + 1-octadec-11-enoyl-sn-glycerol 3-phosphate → ACP + 1,2-dioctadec-11-enoyl-sn-glycerol 3-phosphate  (cytosol)
   Genes: WKK_RS06095

32. glycerol-3-phosphate acyltransferase (C14:1), EC 2.3.1.15
   2 H+ + Glycerol-3-phosphate + Tetradecenoyl-ACP → ACP + 1-tetradec-7-enoyl-sn-glycerol 3-phosphate  (cytosol)
   Genes: plsY and plsX

33. 1-tetradec-7-enoyl-sn-glycerol 3-phosphate O-acyltransferase (n-C14:1), EC 2.3.1.51
   H+ + Tetradecenoyl-ACP + 1-tetradec-7-enoyl-sn-glycerol 3-phosphate → ACP + 1,2-ditetradec-7-enoyl-sn-glycerol 3-phosphate  (cytosol)
   Genes: WKK_RS06095

34. glycerol-3-phosphate acyltransferase (C16:1), EC 2.3.1.15
   2 H+ + Glycerol-3-phosphate + Hexadecenoyl-ACP → ACP + 1-hexadec-9-enoyl-sn-glycerol 3-phosphate  (cytosol)
   Genes: plsY and plsX

35. 1-hexadec-7-enoyl-sn-glycerol 3-phosphate O-acyltransferase (n-C16:1), EC 2.3.1.51
   H+ + Hexadecenoyl-ACP + 1-hexadec-9-enoyl-sn-glycerol 3-phosphate → ACP + 1,2-dihexadec-9-enoyl-sn-glycerol 3-phosphate  (cytosol)
   Genes: WKK_RS06095

36. CDP-diacylglycerol synthetase (n-C16:1), EC 2.7.7.41
   CTP + 1,2-dihexadec-9-enoyl-sn-glycerol 3-phosphate ⇌ PPi + H+ + CDP-1,2-dihexadec-9-enoylglycerol  (cytosol)
   Genes: WKK_RS04885

37. Phosphatidylglycerol synthase (n-C16:1), EC 2.7.8.5
   Glycerol-3-phosphate + CDP-1,2-dihexadec-9-enoylglycerol ⇌ CMP + Phosphatidylglycerophosphate dihexadec-9-enoyl  (cytosol)
   Genes: pgsA

38. diacylglycerol kinase (n-C16:1), EC 2.7.1.107
   ATP + 1,2-Diacyl-sn-glycerol dihexadec-9-enoyl ⇌ ADP + 1,2-dihexadec-9-enoyl-sn-glycerol 3-phosphate  (cytosol)
   Genes: WKK_RS05945

39. glycerol-3-phosphate acyltransferase (C16:0), EC 2.3.1.15
   2 H+ + Glycerol-3-phosphate + Palmitoyl-ACP → ACP + 1-hexadecanoyl-sn-glycerol 3-phosphate  (cytosol)
   Genes: plsY and plsX

40. 1-hexadecanoyl-sn-glycerol 3-phosphate O-acyltransferase (n-C16:0), EC 2.3.1.51
   H+ + Palmitoyl-ACP + 1-hexadecanoyl-sn-glycerol 3-phosphate → ACP + 1,2-dihexadecanoyl-sn-glycerol 3-phosphate  (cytosol)
   Genes: WKK_RS06095

41. CTP:sn-glycerol-3-phosphate cytidylyltransferase, EC 2.7.7.39
   CTP + Glycerol-3-phosphate → PPi + CDPglycerol  (cytosol)

Genes: WKK_RS06095, WKK_RS05945, WKK_RS04885, WKK_RS05265, plsY, plsX, pgsA